Lipopolysaccharide Biosynthesis / Recycling in Corynebacterium matruchotii ATCC 14266
Subsystem of EMBL GEMs Corynebacterium matruchotii ATCC 14266, a genome-scale metabolic model of Corynebacterium matruchotii ATCC 14266. It holds 4 reactions.
The model file names no subsystems; reactions are grouped by the subsystem or pathway that their identifiers have in BiGG, VMH, KEGG or MetaCyc, so a group may be only a fragment of its pathway.

reaction | equation | compartment | EC | gene rule | PMID
OGLT: Galactosyltransferase LPS O antigen biosynthesis | Undecaprenyl phosphate + UDPgalactose -> UMP + Undecaprenyl-diphosphate-galactose | cytosol | - | - | -
ORLT: Rhamnosyl transferase LPS O antigen biosynthesis | DTDP-L-rhamnose + Undecaprenyl-diphosphate-galactose -> DTDP + H+ + Undecaprenyl-diphosphate-galactose-rhamnose | cytosol | - | - | -
OMLT: Mannosyl transferase LPS O antigen biosynthesis | GDP-D-mannose + Undecaprenyl-diphosphate-galactose-rhamnose -> GDP + H+ + Undecaprenyl-diphosphate-galactose-rhamnose-mannose | cytosol | - | - | -
OALT: Abequosyl transferase LPS O antigen biosynthesis | Undecaprenyl-diphosphate-galactose-rhamnose-mannose + CDP-abequose -> CDP + H+ + Undecaprenyl diphosphate galactose-rhamnose-mannose-abequose | cytosol | - | - | -